A KEGG organism pathway
Organism: Borreliella afzelii K78 (Prokaryotes > Bacteria > Spirochaetota > Borreliella)
Projected from a reference pathway through KEGG orthologs, so not all of it need apply to this organism.

[Reactions]
Acetyl-CoA <=> Acetoacetyl-CoA. 2 Acetyl-CoA <=> CoA + Acetoacetyl-CoA (R00238, EC 2.3.1.9). Catalysed by acetyl-CoA C-acetyltransferase: BAFK78_107.
Acetoacetyl-CoA + Acetyl-CoA => (S)-3-Hydroxy-3-methylglutaryl-CoA. (S)-3-Hydroxy-3-methylglutaryl-CoA + CoA <=> Acetyl-CoA + H2O + Acetoacetyl-CoA (R01978, EC 2.3.3.10). Catalysed by hydroxymethylglutaryl-CoA synthase: BAFK78_692.

This pathway is Butanoate metabolism - Borreliella afzelii K78.
KEGG pathway bafe00650
Class: Metabolism > Carbohydrate metabolism
